Transport, Mitochondrial in Homo sapiens
Subsystem of iHBEC (MSBIDynamics/HMPV-Host-VBOF), a genome-scale metabolic model of Homo sapiens. It holds 143 reactions and 29 genes.
The model file names no subsystems; reactions are grouped by the subsystem or pathway that their identifiers have in BiGG, VMH, KEGG or MetaCyc, so a group may be only a fragment of its pathway.

- 25-Hydroxyvitamin D2 [cytosol] → 25-Hydroxyvitamin D2 [mitochondria]. 25-hydroxyvitamin D2 transport in mitochondria, no gene assigned.
- 4-Aminobutanoate [cytosol] ⇌ 4-Aminobutanoate [mitochondria]. 4 aminobutanoate mitochondrial transport via diffusion, no gene assigned.
- L-3-Amino-isobutanoate [mitochondria] → L-3-Amino-isobutanoate [cytosol]. 3-amino-isobutyrate transport, mitochondrial, encoded by ABAT or ABAT.
- 4-Methyl-2-oxopentanoate [cytosol] + H+ [cytosol] → 4-Methyl-2-oxopentanoate [mitochondria] + H+ [mitochondria]. 4-methyl-2-oxopentanoate mitochondrial transport  via proton symport, no gene assigned.
- 3-Methyl-2-oxobutanoate [cytosol] + H+ [cytosol] → 3-Methyl-2-oxobutanoate [mitochondria] + H+ [mitochondria]. 3-methyl-2-oxobutanoate mitochondrial transport via proton symport, no gene assigned.
- Heptaglutamyl folate (DHF) [mitochondria] → Heptaglutamyl folate (DHF) [cytosol]. 7-glutamyl-DHF transport,m mitochondrial, no gene assigned.
- 10-formyltetrahydrofolate-[Glu](7) [mitochondria] → 10-formyltetrahydrofolate-[Glu](7) [cytosol]. 7-glutamyl-10FTHF transport, mitochondrial, no gene assigned.
- Heptaglutamyl folate (THF) [mitochondria] → Heptaglutamyl folate (THF) [cytosol]. 7-glutamyl-THF transport,m mitochondrial, no gene assigned.
- (S)-3-Methyl-2-oxopentanoate [cytosol] + H+ [cytosol] → (S)-3-Methyl-2-oxopentanoate [mitochondria] + H+ [mitochondria]. 3-Methyl-2-oxopentanoate mitochondrial transport via proton symport, no gene assigned.
- Aminoacetone [mitochondria] → Aminoacetone [cytosol]. Aminoacetone transport (mitochondrial), no gene assigned.
- 24R,25-Dihyoxyvitamin D2 [mitochondria] → 24R,25-Dihyoxyvitamin D2 [cytosol]. 24,25-Dihydroxyvitamin D2 transport from mitochondria, no gene assigned.
- 24R,25-Dihydroxyvitamin D3 [mitochondria] → 24R,25-Dihydroxyvitamin D3 [cytosol]. 24,25-Dihydroxyvitamin D3 transport from mitochondria, no gene assigned.
- Acetoacetate [cytosol] + H+ [cytosol] ⇌ Acetoacetate [mitochondria] + H+ [mitochondria]. Acetoacetate mitochondrial transport via H+ symport, encoded by SLC16A1.
- Acetaldehyde [mitochondria] ⇌ Acetaldehyde [cytosol]. Acetaldehyde mitochondrial diffusion, no gene assigned.
- O Acetylcarnitine [cytosol] → O Acetylcarnitine [mitochondria]. O acetylcarnintine transport into mitochondria via diffusion, encoded by SLC25A20.
- Acetone [cytosol] + H+ [cytosol] ⇌ Acetone [mitochondria] + H+ [mitochondria]. Acetone mitochondrial transport via proton symport, encoded by SLC16A1.
- Adenosine [cytosol] ⇌ Adenosine [mitochondria]. Equilibrative nucleoside transporter, mitochondrial, encoded by SLC29A1.
- S-Adenosyl-L-homocysteine [mitochondria] + S-Adenosyl-L-methionine [cytosol] ⇌ S-Adenosyl-L-homocysteine [cytosol] + S-Adenosyl-L-methionine [mitochondria]. S-Adenosyl-L-methionine reversible transport, mitochondrial, encoded by SLC25A26 or SLC25A26 or SLC25A26.
- ADP [cytosol] + ATP [mitochondria] → ADP [mitochondria] + ATP [cytosol]. ADP/ATP transporter, mitochondrial (EC 2.7.4.6), encoded by SLC25A6 or SLC25A5 or SLC25A4.
- Beta-Alanine [cytosol] ⇌ Beta-Alanine [mitochondria]. Beta-alanine transport, mitochondria, no gene assigned.
- (R)-3-Hydroxybutanoate [cytosol] + H+ [cytosol] ⇌ (R)-3-Hydroxybutanoate [mitochondria] + H+ [mitochondria]. (R)-3-Hydroxybutanoate mitochondrial transport via H+ symport, no gene assigned.
- CDP diacylglycerol (homo sapiens) [cytosol] ⇌ CDP diacylglycerol (homo sapiens) [mitochondria]. Intracellular transport, no gene assigned.
- Choline [cytosol] ⇌ Choline [mitochondria]. Choline transport via diffusion (cytosol to mitochondria), no gene assigned.
- Chsterol c [endoplasmic reticulum] ⇌ Chsterol c [mitochondria]. Cholesterol intracellular transport, no gene assigned.
- Chsterol c [cytosol] ⇌ Chsterol c [mitochondria]. Cholesterol intracellular transport, no gene assigned.
- Citrate [cytosol] + Phosphoenolpyruvate [mitochondria] ⇌ Citrate [mitochondria] + Phosphoenolpyruvate [cytosol]. Citrate transport  mitochondrial, encoded by SLC25A1.
- Citrate [cytosol] + L-Malate [mitochondria] ⇌ Citrate [mitochondria] + L-Malate [cytosol]. Citrate transport  mitochondrial, encoded by SLC25A1.
- 2-Oxoglutarate [mitochondria] + L-Malate [cytosol] ⇌ 2-Oxoglutarate [cytosol] + L-Malate [mitochondria]. Dicarboxylate/tricarboxylate carrier (mal:akg), mitochondrial, encoded by SLC25A11.
- L-Malate [cytosol] + Sulfite [mitochondria] ⇌ L-Malate [mitochondria] + Sulfite [cytosol]. Malate:sulfite antiport, mitochondrial, encoded by SLC25A10.
- L-Malate [cytosol] + Sulfate [mitochondria] ⇌ L-Malate [mitochondria] + Sulfate [cytosol]. Malate:sulfate antiport, mitochondrial, encoded by SLC25A10.
- L-Malate [cytosol] + Thiosulfate [mitochondria] ⇌ L-Malate [mitochondria] + Thiosulfate [cytosol]. Malate:thiosulfate antiport, mitochondrial, encoded by SLC25A10.
- L-Malate [cytosol] + Phosphate [mitochondria] ⇌ L-Malate [mitochondria] + Phosphate [cytosol]. Malate transport  mitochondrial, encoded by SLC25A10.
- Fumarate [cytosol] + Thiosulfate [mitochondria] ⇌ Fumarate [mitochondria] + Thiosulfate [cytosol]. Fumarate:thiosulfate antiport, mitochondrial, encoded by SLC25A10.
- Fumarate [cytosol] + Sulfite [mitochondria] ⇌ Fumarate [mitochondria] + Sulfite [cytosol]. Fumarate:sulfite antiport, mitochondrial, encoded by SLC25A10.
- Fumarate [cytosol] + Sulfate [mitochondria] ⇌ Fumarate [mitochondria] + Sulfate [cytosol]. Fumarate:sulfate antiport, mitochondrial, encoded by SLC25A10.
- Fumarate [cytosol] + Phosphate [mitochondria] ⇌ Fumarate [mitochondria] + Phosphate [cytosol]. Fumarate transport, mitochondrial, encoded by SLC25A10.
- Cytidine [cytosol] ⇌ Cytidine [mitochondria]. Cytidine facilated transport in mitochondria, encoded by SLC29A1.
- N,N-Dimethylglycine [cytosol] ⇌ N,N-Dimethylglycine [mitochondria]. Dimethylglycine transport via diffusion (cytosol to mitochondria), no gene assigned.
- ADP [mitochondria] + DATP [cytosol] → ADP [cytosol] + DATP [mitochondria]. DATP transport via ADP antiport, encoded by SLC25A19.
- ATP [mitochondria] + DATP [cytosol] → ATP [cytosol] + DATP [mitochondria]. DATP transport via ATP antiport, encoded by SLC25A19.
- Butyrate (n-C4:0) [cytosol] + H+ [cytosol] ⇌ Butyrate (n-C4:0) [mitochondria] + H+ [mitochondria]. Butyrate mitochondrial transport via proton symport, reversible, encoded by SLC16A1.
- CoA [cytosol] ⇌ CoA [mitochondria]. CoA transporter  mitochondrial   irreversible, encoded by SLC25A16.
- L-Carnitine [mitochondria] → L-Carnitine [cytosol]. L carnitine transport out of mitochondria via diffusion, encoded by SLC25A20.
- Deoxyguanosine [cytosol] ⇌ Deoxyguanosine [mitochondria]. Deoyguanosine transport in mitochondria, no gene assigned.
- 7,8-Dihydrofolate [cytosol] ⇌ 7,8-Dihydrofolate [mitochondria]. Dihydrofolate reversible mitochondrial transport, no gene assigned.
- ADP [mitochondria] + DUTP [cytosol] → ADP [cytosol] + DUTP [mitochondria]. DUTP transport via ADP antiport, encoded by SLC25A19.
- ATP [mitochondria] + DUTP [cytosol] → ATP [cytosol] + DUTP [mitochondria]. DUTP transport via ATP antiport, encoded by SLC25A19.
- ATP [mitochondria] + DTTP [cytosol] → ATP [cytosol] + DTTP [mitochondria]. DTTP transport via ATP antiport, encoded by SLC25A19.
- ADP [mitochondria] + DTTP [cytosol] → ADP [cytosol] + DTTP [mitochondria]. DTTP transport via ADP antiport, encoded by SLC25A19.
- ADP [mitochondria] + DCTP [cytosol] → ADP [cytosol] + DCTP [mitochondria]. DCTP transport via ADP antiport, encoded by SLC25A19.
- ATP [mitochondria] + DCTP [cytosol] → ATP [cytosol] + DCTP [mitochondria]. DCTP transport via ATP antiport, encoded by SLC25A19.
- ATP [mitochondria] + DGTP [cytosol] → ATP [cytosol] + DGTP [mitochondria]. DGTP transport via ATP antiport, encoded by SLC25A19.
- ADP [mitochondria] + DGTP [cytosol] → ADP [cytosol] + DGTP [mitochondria]. DGTP transport via ADP antiport, encoded by SLC25A19.
- L-Arginine [cytosol] + H+ [mitochondria] ⇌ L-Arginine [mitochondria] + H+ [cytosol]. Arginine mitochondrial transport via ornithine carrier, encoded by SLC25A15 or SLC25A2.
- Formaldehyde [mitochondria] ⇌ Formaldehyde [cytosol]. Formaldehyde transport via diffusion (mitochondrial), no gene assigned.
- L-Asparagine [cytosol] → L-Asparagine [mitochondria]. L-asparagine transport, mitochondrial, no gene assigned.
- Fe2+ [cytosol] + H+ [cytosol] → Fe2+ [mitochondria] + H+ [mitochondria]. Iron (II) transport, no gene assigned.
- Formate [mitochondria] ⇌ Formate [cytosol]. Formate mitochondrial transport, no gene assigned.
- L-Glutamine [cytosol] → L-Glutamine [mitochondria]. L-glutamine transport via electroneutral transporter, no gene assigned.
- L-Glutamate [cytosol] + H+ [cytosol] ⇌ L-Glutamate [mitochondria] + H+ [mitochondria]. Amino acid transporter (glu-L), mitochondrial, encoded by SLC25A12 or SLC25A13 or SLC25A22 or SLC25A18.
- L-Aspartate [mitochondria] + L-Glutamate [cytosol] + H+ [cytosol] ⇌ L-Aspartate [cytosol] + L-Glutamate [mitochondria] + H+ [mitochondria]. Aspartate-glutamate mitochondrial shuttle, encoded by SLC25A13 or SLC25A12.
- 3-Sulfino-L-alanine [mitochondria] + L-Aspartate [cytosol] ⇌ 3-Sulfino-L-alanine [cytosol] + L-Aspartate [mitochondria]. Cysteinesulfinate-aspartate mitochondrial shuttle, encoded by SLC25A12 or SLC25A13.
- H2O [cytosol] ⇌ H2O [mitochondria]. H2O transport  mitochondrial, encoded by AQP8.
- H+ [cytosol] → H+ [mitochondria]. Uncoupling protein, encoded by UCP2 or UCP1 or UCP3 or UCP3 or SLC25A14 or SLC25A27 or SLC25A14.
- L-Isoleucine [mitochondria] ⇌ L-Isoleucine [cytosol]. Isoleucine transport from mitochondria to cytosol, no gene assigned.
- L-Lactate [cytosol] → L-Lactate [mitochondria]. L-lactate transport via diffusion (cytosol to mitochondria), encoded by AQP9.
- H+ [cytosol] + L-Lactate [cytosol] ⇌ H+ [mitochondria] + L-Lactate [mitochondria]. L lactate transport  mitochondrial, encoded by SLC16A1.
- H+ [mitochondria] + L-Lysine [cytosol] ⇌ H+ [cytosol] + L-Lysine [mitochondria]. Lysine mitochondrial transport via ornithine carrier, encoded by SLC25A15 or SLC25A2.
- N-Acetyl-L-aspartate [mitochondria] → N-Acetyl-L-aspartate [cytosol]. N-acetyl-L-aspartate transport (mitochondria to cytosol), no gene assigned.
- L-Leucine [cytosol] ⇌ L-Leucine [mitochondria]. Leucine mitochondrial transport, no gene assigned.
- O2 [cytosol] ⇌ O2 [mitochondria]. O2 transport  diffusion, no gene assigned.
- Octanoyl-CoA (n-C8:0CoA) [cytosol] → Octanoyl-CoA (n-C8:0CoA) [mitochondria]. Octanoyl-CoA transport, diffusion, no gene assigned.
- H+ [cytosol] + Ornithine [mitochondria] ⇌ H+ [mitochondria] + Ornithine [cytosol]. Ornithine mitochondrial transport via proton antiport, encoded by SLC25A15 or SLC25A2.
- L-Citrulline [cytosol] + H+ [cytosol] + Ornithine [mitochondria] ⇌ L-Citrulline [mitochondria] + H+ [mitochondria] + Ornithine [cytosol]. Ornithine mitochondrial transport exchange with citruline, encoded by SLC25A15 or SLC25A2.
- L-Citrulline [mitochondria] ⇌ L-Citrulline [cytosol]. Citrulline transport via diffusion, mitochondria, encoded by SLC25A15 or SLC25A2.
- ATP [cytosol] + H2O [cytosol] + Phosphatidylethanolamine (homo sapiens) [cytosol] → ADP [cytosol] + H+ [cytosol] + Phosphatidylethanolamine (homo sapiens) [mitochondria] + Phosphate [cytosol]. Phosphatidylethanolamine flippase, encoded by ATP8A1 or ATP10A.
- Protoheme [mitochondria] ⇌ Protoheme [cytosol]. Protoheme transport (mitochondria), no gene assigned.
- H+ [cytosol] + Phosphate [cytosol] ⇌ H+ [mitochondria] + Phosphate [mitochondria]. Phosphate transporter  mitochondrial, encoded by SLC25A3 or SLC25A3 or SLC25A3 or SLC25A3.
- L-Proline [cytosol] ⇌ L-Proline [mitochondria]. L proline transport  mitochondrial, no gene assigned.
- Propionate (n-C3:0) [cytosol] → Propionate (n-C3:0) [mitochondria]. Propanoate transport, mitochondria, no gene assigned.
- ATP [cytosol] + H2O [cytosol] + Phosphatidylserine (homo sapiens) [cytosol] → ADP [cytosol] + H+ [cytosol] + Phosphate [cytosol] + Phosphatidylserine (homo sapiens) [mitochondria]. Phosphatidylserine flippase, encoded by ATP8A1 or ATP10A.
- H+ [cytosol] + Pyruvate [cytosol] ⇌ H+ [mitochondria] + Pyruvate [mitochondria]. Pyruvate mitochondrial transport via proton symport, encoded by SLC16A1.
- ATP [cytosol] + H2O [cytosol] + Phosphatidylcholine (homo sapiens) [mitochondria] → ADP [cytosol] + H+ [cytosol] + Phosphatidylcholine (homo sapiens) [cytosol] + Phosphate [cytosol]. Phosphatidylcholine flippase, encoded by ATP10A.
- Sarcosine [cytosol] → Sarcosine [mitochondria]. Sarcosine transport (mitochondrial), no gene assigned.
- Phosphate [mitochondria] + Succinate [cytosol] ⇌ Phosphate [cytosol] + Succinate [mitochondria]. Succinate transport  mitochondrial, encoded by SLC25A10.
- 5,6,7,8-Tetrahydrofolate [cytosol] ⇌ 5,6,7,8-Tetrahydrofolate [mitochondria]. 5,6,7,8-Tetrahydrofolate transport, diffusion, mitochondrial, no gene assigned.
- L-Valine [cytosol] ⇌ L-Valine [mitochondria]. Valine reversible mitochondrial transport, no gene assigned.
- Calciol; (+)-Vitamin D3 [cytosol] → Calciol; (+)-Vitamin D3 [mitochondria]. Vitamin D3 transport in mitochondria, no gene assigned.
- 3alpha,7alpha-Dihydroxy-5beta-cholestane [cytosol] ⇌ 3alpha,7alpha-Dihydroxy-5beta-cholestane [mitochondria]. Lipid, flip-flop intracellular transport, no gene assigned.
- 3alpha,7alpha,12alpha-Trihydroxy-5beta-cholestane [cytosol] ⇌ 3alpha,7alpha,12alpha-Trihydroxy-5beta-cholestane [mitochondria]. Lipid, flip-flop intracellular transport, no gene assigned.
- DADP [cytosol] + DCDP [mitochondria] → DADP [mitochondria] + DCDP [cytosol]. DADP transport via dCDP antiport, encoded by SLC25A19.
- DADP [mitochondria] + DUDP [cytosol] → DADP [cytosol] + DUDP [mitochondria]. DUDP transport via dADP antiport, encoded by SLC25A19.
- DADP [cytosol] + DGDP [mitochondria] → DADP [mitochondria] + DGDP [cytosol]. DADP transport via dGDP antiport, encoded by SLC25A19.
- DADP [mitochondria] + DTDP [cytosol] → DADP [cytosol] + DTDP [mitochondria]. DTDP transport via dADP antiport, encoded by SLC25A19.
- ADP [mitochondria] + DADP [cytosol] → ADP [cytosol] + DADP [mitochondria]. DADP transport via ADP antiport, encoded by SLC25A19.
- DADP [mitochondria] + DCDP [cytosol] → DADP [cytosol] + DCDP [mitochondria]. DCDP transport via dADP antiport, encoded by SLC25A19.
- ATP [mitochondria] + DADP [cytosol] → ATP [cytosol] + DADP [mitochondria]. DADP transport via ATP antiport, encoded by SLC25A19.
- DADP [mitochondria] + DGDP [cytosol] → DADP [cytosol] + DGDP [mitochondria]. DGDP transport via dADP antiport, encoded by SLC25A19.
- DADP [cytosol] + DUDP [mitochondria] → DADP [mitochondria] + DUDP [cytosol]. DADP transport via dUDP antiport, encoded by SLC25A19.
- DADP [mitochondria] + DUTP [cytosol] → DADP [cytosol] + DUTP [mitochondria]. DUTP transport via dADP antiport, encoded by SLC25A19.
- DADP [cytosol] + DTDP [mitochondria] → DADP [mitochondria] + DTDP [cytosol]. DADP transport via dTDP antiport, encoded by SLC25A19.
- DADP [mitochondria] + DTTP [cytosol] → DADP [cytosol] + DTTP [mitochondria]. DTTP transport via dADP antiport, encoded by SLC25A19.
- DADP [mitochondria] + DCTP [cytosol] → DADP [cytosol] + DCTP [mitochondria]. DCTP transport via dADP antiport, encoded by SLC25A19.
- DADP [mitochondria] + DGTP [cytosol] → DADP [cytosol] + DGTP [mitochondria]. DGTP transport via dADP antiport, encoded by SLC25A19.
- DADP [mitochondria] + DATP [cytosol] → DADP [cytosol] + DATP [mitochondria]. Deoxynucleotide carrier (datp), mitochondrial, encoded by SLC25A19.
- ATP [mitochondria] + DTDP [cytosol] → ATP [cytosol] + DTDP [mitochondria]. DTDP transport via ATP antiport, encoded by SLC25A19.
- DTDP [mitochondria] + DUDP [cytosol] → DTDP [cytosol] + DUDP [mitochondria]. DUDP transport via dTDP antiport, encoded by SLC25A19.
- ADP [mitochondria] + DTDP [cytosol] → ADP [cytosol] + DTDP [mitochondria]. DTDP transport via ADP antiport, encoded by SLC25A19.
- DCDP [cytosol] + DTDP [mitochondria] → DCDP [mitochondria] + DTDP [cytosol]. DCDP transport via dTDP antiport, encoded by SLC25A19.
- DCDP [mitochondria] + DUDP [cytosol] → DCDP [cytosol] + DUDP [mitochondria]. DUDP transport via dCDP antiport, encoded by SLC25A19.
- DCDP [cytosol] + DUDP [mitochondria] → DCDP [mitochondria] + DUDP [cytosol]. DCDP transport via dUDP antiport, encoded by SLC25A19.
- DCDP [mitochondria] + DTDP [cytosol] → DCDP [cytosol] + DTDP [mitochondria]. DTDP transport via dCDP antiport, encoded by SLC25A19.
- DCDP [cytosol] + DGDP [mitochondria] → DCDP [mitochondria] + DGDP [cytosol]. DCDP transport via dGDP antiport, encoded by SLC25A19.
- DCDP [mitochondria] + DGDP [cytosol] → DCDP [cytosol] + DGDP [mitochondria]. DGDP transport via dCDP antiport, encoded by SLC25A19.
- ADP [mitochondria] + DCDP [cytosol] → ADP [cytosol] + DCDP [mitochondria]. DCDP transport via ADP antiport, encoded by SLC25A19.
- DATP [cytosol] + DCDP [mitochondria] → DATP [mitochondria] + DCDP [cytosol]. DATP transport via dCDP antiport, encoded by SLC25A19.
- ATP [mitochondria] + DCDP [cytosol] → ATP [cytosol] + DCDP [mitochondria]. DCDP transport via ATP antiport, encoded by SLC25A19.
- DCDP [mitochondria] + DUTP [cytosol] → DCDP [cytosol] + DUTP [mitochondria]. DUTP transport via dCDP antiport, encoded by SLC25A19.
- DCDP [mitochondria] + DTTP [cytosol] → DCDP [cytosol] + DTTP [mitochondria]. DTTP transport via dCDP antiport, encoded by SLC25A19.
- DCDP [mitochondria] + DCTP [cytosol] → DCDP [cytosol] + DCTP [mitochondria]. Deoxynucleotide carrier (dctp), mitochondrial, encoded by SLC25A19.
- DCDP [mitochondria] + DGTP [cytosol] → DCDP [cytosol] + DGTP [mitochondria]. DGTP transport via dCDP antiport, encoded by SLC25A19.
- DGDP [mitochondria] + DUDP [cytosol] → DGDP [cytosol] + DUDP [mitochondria]. DUDP transport via dGDP antiport, encoded by SLC25A19.
- ATP [mitochondria] + DGDP [cytosol] → ATP [cytosol] + DGDP [mitochondria]. DGDP transport via ATP antiport, encoded by SLC25A19.
- DGDP [mitochondria] + DTDP [cytosol] → DGDP [cytosol] + DTDP [mitochondria]. DTDP transport via dGTP antiport, encoded by SLC25A19.
- DGDP [cytosol] + DUDP [mitochondria] → DGDP [mitochondria] + DUDP [cytosol]. DGDP transport via dUDP antiport, encoded by SLC25A19.
- DGDP [mitochondria] + DUTP [cytosol] → DGDP [cytosol] + DUTP [mitochondria]. DUTP transport via dGDP antiport, encoded by SLC25A19.
- DGDP [cytosol] + DTDP [mitochondria] → DGDP [mitochondria] + DTDP [cytosol]. DGDP transport via dTDP antiport, encoded by SLC25A19.
- DGDP [mitochondria] + DTTP [cytosol] → DGDP [cytosol] + DTTP [mitochondria]. DTTP transport via dGDP antiport, encoded by SLC25A19.
- DCTP [cytosol] + DGDP [mitochondria] → DCTP [mitochondria] + DGDP [cytosol]. DCTP transport via dGDP antiport, encoded by SLC25A19.
- DGDP [mitochondria] + DGTP [cytosol] → DGDP [cytosol] + DGTP [mitochondria]. DGTP transport via dGDP antiport, encoded by SLC25A19.
- DATP [cytosol] + DGDP [mitochondria] → DATP [mitochondria] + DGDP [cytosol]. DATP transport via dGDP antiport, encoded by SLC25A19.
- DTDP [cytosol] + DUDP [mitochondria] → DTDP [mitochondria] + DUDP [cytosol]. DTDP transport via dUDP antiport, encoded by SLC25A19.
- DTDP [mitochondria] + DUTP [cytosol] → DTDP [cytosol] + DUTP [mitochondria]. DUTP transport via dTDP antiport, encoded by SLC25A19.
- DTDP [mitochondria] + DTTP [cytosol] → DTDP [cytosol] + DTTP [mitochondria]. Deoxynucleotide carrier (dttp), mitochondrial, encoded by SLC25A19.
- DATP [cytosol] + DTDP [mitochondria] → DATP [mitochondria] + DTDP [cytosol]. DATP transport via dTDP antiport, encoded by SLC25A19.
- DGTP [cytosol] + DTDP [mitochondria] → DGTP [mitochondria] + DTDP [cytosol]. DGTP transport via dTDP antiport, encoded by SLC25A19.
- ADP [mitochondria] + DUDP [cytosol] → ADP [cytosol] + DUDP [mitochondria]. DUDP transport via ADP antiport, encoded by SLC25A19.
- DUDP [mitochondria] + DUTP [cytosol] → DUDP [cytosol] + DUTP [mitochondria]. DUTP transport via dUDP antiport, encoded by SLC25A19.
- ATP [mitochondria] + DUDP [cytosol] → ATP [cytosol] + DUDP [mitochondria]. DUDP transport via ATP antiport, encoded by SLC25A19.
- DTTP [cytosol] + DUDP [mitochondria] → DTTP [mitochondria] + DUDP [cytosol]. DTTP transport via dUDP antiport, encoded by SLC25A19.
- DATP [cytosol] + DUDP [mitochondria] → DATP [mitochondria] + DUDP [cytosol]. DATP transport via dUDP antiport, encoded by SLC25A19.
- DCTP [cytosol] + DUDP [mitochondria] → DCTP [mitochondria] + DUDP [cytosol]. DCTP transport via dUDP antiport, encoded by SLC25A19.
- DGTP [cytosol] + DUDP [mitochondria] → DGTP [mitochondria] + DUDP [cytosol]. DGTP transport via dUDP antiport, encoded by SLC25A19.

Genes: ABAT, SLC25A12, SLC25A13, SLC16A1, SLC25A20, SLC29A1, SLC25A11, SLC25A26, SLC25A6, SLC25A5, SLC25A4, SLC25A15, SLC25A2, SLC25A1, SLC25A19, SLC25A16, SLC25A10, SLC25A22, SLC25A18, AQP8, UCP2, UCP1, UCP3, SLC25A14, SLC25A27, AQP9, ATP8A1, ATP10A, SLC25A3